Metabolic pathways - Cutibacterium acnes KCOM 1861 (= ChDC B594) (part 4 of 6)
KEGG pathway cacn01100
Organism: Cutibacterium acnes KCOM 1861 (= ChDC B594) (Prokaryotes > Bacteria > Actinomycetota > Cutibacterium)
The steps and any description are KEGG's general ones. This genome's genes are matched to them by orthology.

## Further reactions
  2-Oxoglutarate <=> L-Glutamate. L-Glutamate + NADP+ + H2O <=> 2-Oxoglutarate + Ammonia + NADPH + H+ (R00248, EC 1.4.1.13, 1.4.1.4). Catalysed by glutamate dehydrogenase (NADP+): RN83_08040; glutamate synthase (NADPH) large chain: RN83_06040; glutamate synthase (NADPH) small chain: gltD (RN83_06045).
  D-Erythrose 4-phosphate + Glycerone phosphate <=> Sedoheptulose 1,7-bisphosphate. Sedoheptulose 1,7-bisphosphate <=> Glycerone phosphate + D-Erythrose 4-phosphate (R01829, EC 4.1.2.13). Catalysed by fructose-bisphosphate aldolase, class I: RN83_10430; fructose-bisphosphate aldolase, class II: RN83_10370.
  5'-Methylthioadenosine <=> 5-Methylthio-D-ribose. 5'-Methylthioadenosine + H2O <=> Adenine + 5-Methylthio-D-ribose (R01401, EC 3.2.2.9). Catalysed by adenosylhomocysteine nucleosidase: RN83_05840.
  5'-Methylthioadenosine <=> S-Methyl-5-thio-D-ribose 1-phosphate. 5'-Methylthioadenosine + Orthophosphate <=> Adenine + S-Methyl-5-thio-D-ribose 1-phosphate (R01402, EC 2.4.2.28). Catalysed by purine-nucleoside/S-methyl-5'-thioadenosine phosphorylase / adenosine deaminase: RN83_04375.
  Dolichyl phosphate D-mannose + [Protein]-L-serine <=> (Man)1 (Ser/Thr)1. Dolichyl phosphate D-mannose + [Protein]-L-serine <=> Dolichyl phosphate + G13027 (R07620, EC 2.4.1.109). Catalysed by dolichyl-phosphate-mannose-protein mannosyltransferase: RN83_03140.
  5-Oxopentanoate <=> Glutarate. 5-Oxopentanoate + NAD+ + H2O <=> Glutarate + NADH + H+ (R02401, EC 1.2.1.20). Catalysed by succinate-semialdehyde dehydrogenase / glutarate-semialdehyde dehydrogenase: RN83_00795.
  L-2-Aminoadipate <=> 2-Oxoadipate. L-2-Aminoadipate + 2-Oxoglutarate <=> 2-Oxoadipate + L-Glutamate (R01939, EC 2.6.1.39). Catalysed by 2-aminoadipate transaminase: RN83_00325.
  Hydroxypyruvate <=> D-Glycerate. D-Glycerate + NAD+ <=> Hydroxypyruvate + NADH + H+ (R01388, EC 1.1.1.26). Catalysed by glyoxylate reductase: RN83_11560.
  D-Glycerate <=> 2-Phospho-D-glycerate. D-Glycerate + ATP <=> 2-Phospho-D-glycerate + ADP (R08572, EC 2.7.1.165). Catalysed by glycerate 2-kinase: RN83_00120.
  Glyoxylate + L-Glutamate <=> 2-Oxoglutarate + Glycine. Glycine + 2-Oxoglutarate <=> Glyoxylate + L-Glutamate (R00372, EC 2.6.1.-). Catalysed by 2-aminoadipate transaminase: RN83_00325.
  Glyoxylate <=> Glycine. L-Alanine + Glyoxylate <=> Pyruvate + Glycine (R00369, EC 2.6.1.-). Catalysed by 2-aminoadipate transaminase: RN83_00325.
  Malonyl-[acp] methyl ester <=> 3-Ketoglutaryl-[acp] methyl ester. Malonyl-[acp] methyl ester + Malonyl-[acyl-carrier protein] <=> 3-Ketoglutaryl-[acp] methyl ester + CO2 + Acyl-carrier protein (R10115, EC 2.3.1.179). Catalysed by 3-oxoacyl-[acyl-carrier-protein] synthase II: RN83_05265.
  3-Ketoglutaryl-[acp] methyl ester <=> 3-Hydroxyglutaryl-[acp] methyl ester. 3-Ketoglutaryl-[acp] methyl ester + NADPH + H+ <=> 3-Hydroxyglutaryl-[acp] methyl ester + NADP+ (R10116, EC 1.1.1.100). Catalysed by 3-oxoacyl-[acyl-carrier protein] reductase: RN83_09375.
  Glutaryl-[acp] methyl ester <=> 3-Ketopimeloyl-[acp] methyl ester. Glutaryl-[acp] methyl ester + Malonyl-[acyl-carrier protein] <=> 3-Ketopimeloyl-[acp] methyl ester + CO2 + Acyl-carrier protein (R10119, EC 2.3.1.179). Catalysed by 3-oxoacyl-[acyl-carrier-protein] synthase II: RN83_05265.
  3-Ketopimeloyl-[acp] methyl ester <=> 3-Hydroxypimeloyl-[acp] methyl ester. 3-Ketopimeloyl-[acp] methyl ester + NADPH + H+ <=> 3-Hydroxypimeloyl-[acp] methyl ester + NADP+ (R10120, EC 1.1.1.100). Catalysed by 3-oxoacyl-[acyl-carrier protein] reductase: RN83_09375.
  D-Ribulose 1-phosphate <=> Glycerone phosphate. D-Ribulose 1-phosphate <=> Glycerone phosphate + Glycolaldehyde (R12696, EC 4.1.2.17). Catalysed by L-fuculose-phosphate aldolase: RN83_00255.
  2-Methoxy-6-all-trans-polyprenyl-1,4-benzoquinol <=> 5-Methoxy-2-methyl-3-(all-trans-polyprenyl)benzene-1,4-diol. S-Adenosyl-L-methionine + 2-Methoxy-6-all-trans-polyprenyl-1,4-benzoquinol <=> S-Adenosyl-L-homocysteine + 5-Methoxy-2-methyl-3-(all-trans-polyprenyl)benzene-1,4-diol (R09737, EC 2.1.1.201). Catalysed by demethylmenaquinone methyltransferase / 2-methoxy-6-polyprenyl-1,4-benzoquinol methylase: RN83_09995.
  UDP-glucose <=> UDP-glucuronate. UDP-glucose + H2O + 2 NAD+ <=> UDP-glucuronate + 2 NADH + 2 H+ (R00286, EC 1.1.1.22). Catalysed by UDPglucose 6-dehydrogenase: RN83_03530.
  beta-D-Glucuronoside <=> D-Glucuronate. H2O + beta-D-Glucuronoside <=> D-Glucuronate + Alcohol (R01478, EC 3.2.1.31). Catalysed by beta-glucuronidase: RN83_00310.
  Xylitol <=> D-Xylulose. Xylitol + NAD+ <=> D-Xylulose + NADH + H+ (R01896, EC 1.1.1.14). Catalysed by L-iditol 2-dehydrogenase: RN83_00550, RN83_03630, RN83_04950.
  trans-Cinnamate <=> cis-3-(3-Carboxyethenyl)-3,5-cyclohexadiene-1,2-diol. trans-Cinnamate + Oxygen + NADH + H+ <=> cis-3-(3-Carboxyethenyl)-3,5-cyclohexadiene-1,2-diol + NAD+ (R06783, EC 1.14.12.19). Catalysed by 3-phenylpropionate/trans-cinnamate dioxygenase ferredoxin component: RN83_08200.
  (GlcA)2 (GlcNAc)1 (S)1 <=> (GlcA)1 (GlcNAc)1 (S)1. G13040 + H2O <=> G09660 + D-Glucuronate (R07818, EC 3.2.1.31). Catalysed by beta-glucuronidase: RN83_00310.
  Nicotinate D-ribonucleotide <=> Deamino-NAD+. ATP + Nicotinate D-ribonucleotide <=> Diphosphate + Deamino-NAD+ (R03005, EC 2.7.7.18). Catalysed by nicotinate-nucleotide adenylyltransferase: RN83_04720.
  Deamino-NAD+ <=> NAD+. ATP + Deamino-NAD+ + L-Glutamine + H2O <=> AMP + Diphosphate + NAD+ + L-Glutamate (R00257, EC 6.3.5.1). Catalysed by NAD+ synthase (glutamine-hydrolysing): nadE (RN83_11630).
  (Z)-But-2-ene-1,2,3-tricarboxylate <=> (2S,3R)-3-Hydroxybutane-1,2,3-tricarboxylate. (2S,3R)-3-Hydroxybutane-1,2,3-tricarboxylate <=> (Z)-But-2-ene-1,2,3-tricarboxylate + H2O (R04425, EC 4.2.1.99). Catalysed by aconitate hydratase A / 2-methylisocitrate dehydratase: acnA.
  L-Leucine <=> 4-Methyl-2-oxopentanoate. L-Leucine + 2-Oxoglutarate <=> 4-Methyl-2-oxopentanoate + L-Glutamate (R01090, EC 2.6.1.42). Catalysed by branched-chain amino acid aminotransferase: RN83_07285.
  4-Methyl-2-oxopentanoate + Thiamin diphosphate <=> 3-Methyl-1-hydroxybutyl-ThPP + CO2 (R07601, EC 1.2.4.4). Catalysed by 2-oxoisovalerate dehydrogenase E1 component subunit alpha: RN83_10680; 2-oxoisovalerate dehydrogenase E1 component subunit beta: RN83_10675.
  3-Methyl-1-hydroxybutyl-ThPP + Enzyme N6-(lipoyl)lysine <=> [Dihydrolipoyllysine-residue (2-methylpropanoyl)transferase] S-(3-methylbutanoyl)dihydrolipoyllysine + Thiamin diphosphate (R07602, EC 1.2.4.4). Catalysed by 2-oxoisovalerate dehydrogenase E1 component subunit alpha: RN83_10680; 2-oxoisovalerate dehydrogenase E1 component subunit beta: RN83_10675.
  [Dihydrolipoyllysine-residue (2-methylpropanoyl)transferase] S-(3-methylbutanoyl)dihydrolipoyllysine <=> 3-Methylbutanoyl-CoA + Enzyme N6-(dihydrolipoyl)lysine. 3-Methylbutanoyl-CoA + Enzyme N6-(dihydrolipoyl)lysine <=> CoA + [Dihydrolipoyllysine-residue (2-methylpropanoyl)transferase] S-(3-methylbutanoyl)dihydrolipoyllysine (R04097, EC 2.3.1.168). Catalysed by 2-oxoisovalerate dehydrogenase E2 component (dihydrolipoyl transacylase): RN83_10670.
  Anthraniloyl-CoA <=> 2-Methylquinolin-4-ol. Anthraniloyl-CoA + 2 Malonyl-CoA <=> 2-Methylquinolin-4-ol + 3 CO2 + 3 CoA (R12049, EC 2.3.1.-). Catalysed by acyl carrier protein: RN83_05270.
  Indoleglycerol phosphate <=> Indole. Indoleglycerol phosphate <=> Indole + D-Glyceraldehyde 3-phosphate (R02340, EC 4.2.1.20). Catalysed by tryptophan synthase alpha chain: RN83_06030; tryptophan synthase beta chain: RN83_06025.
  2-Dehydropantoate <=> (R)-Pantoate. (R)-Pantoate + NADP+ <=> 2-Dehydropantoate + NADPH + H+ (R02472, EC 1.1.1.169). Catalysed by 2-dehydropantoate 2-reductase: RN83_05285.
  Nitric oxide <=> Nitrous oxide. 2 Nitric oxide + 2 Ferrocytochrome c + 2 H+ <=> Nitrous oxide + 2 Ferricytochrome c + H2O (R00294, EC 1.7.2.5). Catalysed by nitric oxide reductase subunit B: RN83_10175.
  2-Oxo-3-hydroxy-4-phosphobutanoate <=> O-Phospho-4-hydroxy-L-threonine. O-Phospho-4-hydroxy-L-threonine + 2-Oxoglutarate <=> 2-Oxo-3-hydroxy-4-phosphobutanoate + L-Glutamate (R05085, EC 2.6.1.52). Catalysed by phosphoserine aminotransferase: RN83_02915.
  Thiamin monophosphate <=> Thiamine. Thiamin monophosphate + H2O <=> Thiamine + Orthophosphate (R02135, EC 3.1.3.100). Catalysed by ribosome biogenesis GTPase / thiamine phosphate phosphatase: RN83_06730.
  3-Ureidopropionate <=> beta-Alanine. 3-Ureidopropionate + H2O <=> beta-Alanine + CO2 + Ammonia (R00905, EC 3.5.1.6). Catalysed by beta-ureidopropionase / N-carbamoyl-L-amino-acid hydrolase: RN83_11070.
  (R)-3-Ureidoisobutyrate <=> (R)-3-Amino-2-methylpropanoate. (R)-3-Ureidoisobutyrate + H2O <=> (R)-3-Amino-2-methylpropanoate + CO2 + Ammonia (R04666, EC 3.5.1.6). Catalysed by beta-ureidopropionase / N-carbamoyl-L-amino-acid hydrolase: RN83_11070.
  Pimelate <=> Pimeloyl-CoA. ATP + Pimelate + CoA <=> AMP + Diphosphate + Pimeloyl-CoA (R03209, EC 6.2.1.14). Catalysed by 6-carboxyhexanoate--CoA ligase: RN83_09625.
  (Gal)1 (GlcNAc)2 (S)1 <=> (Gal)1 (GlcNAc)1 (S)1. G13074 + H2O <=> G01391 + N-Acetyl-D-glucosamine (R07809, EC 3.2.1.52). Catalysed by hexosaminidase: RN83_00745, RN83_09405.
  (Gal)1 (GlcNAc)2 (S)2 <=> (Gal)1 (GlcNAc)1 (S)1. G13073 + H2O <=> G01391 + N-Acetyl-D-glucosamine 6-sulfate (R07810, EC 3.2.1.52). Catalysed by hexosaminidase: RN83_00745, RN83_09405.
  Ammonia <=> L-Glutamine. ATP + L-Glutamate + Ammonia <=> ADP + Orthophosphate + L-Glutamine (R00253, EC 6.3.1.2). Catalysed by glutamine synthetase: RN83_03855, RN83_03890.
  Very-long-chain acyl-CoA <=> Very-long-chain alpha-carboxyacyl-CoA. ATP + Very-long-chain acyl-CoA + HCO3- <=> ADP + Orthophosphate + Very-long-chain alpha-carboxyacyl-CoA (R13256, EC 6.4.1.-). Catalysed by acetyl-CoA/propionyl-CoA/long-chain acyl-CoA carboxylase, biotin carboxylase, biotin carboxyl carrier protein: RN83_08920; propionyl-CoA/long-chain acyl-CoA carboxylase carboxyl transferase subunit: RN83_08870.
  (2R)-3-Sulfolactate <=> 3-Sulfopyruvate. (2R)-3-Sulfolactate + NAD+ <=> 3-Sulfopyruvate + NADH + H+ (R07136, EC 1.1.1.37). Catalysed by malate dehydrogenase: RN83_09025.
  3-Oxopropanoate <=> Acetyl-CoA. 3-Oxopropanoate + CoA + NAD+ <=> Acetyl-CoA + CO2 + NADH + H+ (R00705, EC 1.2.1.18, 1.2.1.27). Catalysed by malonate-semialdehyde dehydrogenase (acetylating) / methylmalonate-semialdehyde dehydrogenase: RN83_02795.
  3-Oxopropanoate <=> Acetyl-CoA. 3-Oxopropanoate + CoA + NADP+ <=> Acetyl-CoA + CO2 + NADPH + H+ (R00706, EC 1.2.1.18). Catalysed by malonate-semialdehyde dehydrogenase (acetylating) / methylmalonate-semialdehyde dehydrogenase: RN83_02795.
  (GalNAc)2 (GlcA)1 (S)1 <=> DWA-2. G13043 + H2O <=> DWA-2 + N-Acetylgalactosamine (R07824, EC 3.2.1.35). Catalysed by hyaluronoglucosaminidase: RN83_03935.
  D-Galacturonate <=> D-Tagaturonate (R01983, EC 5.3.1.12). Catalysed by glucuronate isomerase: RN83_00290.
  L-Serine <=> Pyruvate. L-Serine <=> Pyruvate + Ammonia (R00220, EC 4.3.1.17). Catalysed by L-serine dehydratase: RN83_02465.
  8-Amino-7-(carboxyamino)nonanoate <=> Dethiobiotin. 8-Amino-7-(carboxyamino)nonanoate + ATP <=> Dethiobiotin + ADP + Orthophosphate (R12934, EC 6.3.3.3). Catalysed by dethiobiotin synthetase: RN83_05205.
  D-Glucose 1-phosphate <=> dTDP-glucose. dTTP + D-Glucose 1-phosphate <=> Diphosphate + dTDP-glucose (R02328, EC 2.7.7.24). Catalysed by glucose-1-phosphate thymidylyltransferase: RN83_00070.
  UDP-2-acetamido-3-amino-2,3-dideoxy-alpha-D-glucuronate <=> UDP-2,3-diacetamido-2,3-dideoxy-alpha-D-glucuronate. Acetyl-CoA + UDP-2-acetamido-3-amino-2,3-dideoxy-alpha-D-glucuronate <=> CoA + UDP-2,3-diacetamido-2,3-dideoxy-alpha-D-glucuronate (R10100, EC 2.3.1.201). Catalysed by UDP-2-acetamido-3-amino-2,3-dideoxy-glucuronate N-acetyltransferase: RN83_01125.
  Decaprenol phosphate + UDP-N-acetyl-D-glucosamine <=> GlcNAc-pyrophosphoryldecaprenol. UDP-N-acetyl-D-glucosamine + Decaprenol phosphate <=> UMP + GlcNAc-pyrophosphoryldecaprenol (R12075, EC 2.7.8.35). Catalysed by UDP-GlcNAc:undecaprenyl-phosphate/decaprenyl-phosphate GlcNAc-1-phosphate transferase: RN83_06625.
  N-Acetyl-alpha-D-galactosamine 1-phosphate <=> UDP-N-acetyl-D-galactosamine. UTP + N-Acetyl-alpha-D-galactosamine 1-phosphate <=> Diphosphate + UDP-N-acetyl-D-galactosamine (R10183, EC 2.7.7.83). Catalysed by UDP-N-acetylglucosamine/UDP-N-acetylgalactosamine diphosphorylase: RN83_04970.
  N-Acetylputrescine <=> N4-Acetylaminobutanal. N-Acetylputrescine + H2O + Oxygen <=> N4-Acetylaminobutanal + Ammonia + Hydrogen peroxide (R04025, EC 1.4.3.4). Catalysed by monoamine oxidase: RN83_01735.
  L-Arginine <=> Guanidinoacetate. L-Arginine + Glycine <=> L-Ornithine + Guanidinoacetate (R00565, EC 2.1.4.1). Catalysed by glycine amidinotransferase: RN83_03680.
  (R)-2-Methylmalate <=> 2-Methylmaleate. (R)-2-Methylmalate <=> 2-Methylmaleate + H2O (R03896, EC 4.2.1.35). Catalysed by 3-isopropylmalate/(R)-2-methylmalate dehydratase small subunit: RN83_07240.
  2-Methylmaleate <=> D-erythro-3-Methylmalate. 2-Methylmaleate + H2O <=> D-erythro-3-Methylmalate (R03898, EC 4.2.1.35). Catalysed by 3-isopropylmalate/(R)-2-methylmalate dehydratase small subunit: RN83_07240.
  1-Acyl-sn-glycerol 3-phosphate <=> Phosphatidate. Phosphatidate + CoA <=> 1-Acyl-sn-glycerol 3-phosphate + Acyl-CoA (R02241, EC 2.3.1.51). Catalysed by 1-acyl-sn-glycerol-3-phosphate acyltransferase: RN83_04180, RN83_07235, RN83_11495.
  (S)-1-Pyrroline-5-carboxylate <=> L-Proline. L-Proline + NAD+ <=> (S)-1-Pyrroline-5-carboxylate + NADH + H+ (R01248, EC 1.5.1.2). Catalysed by pyrroline-5-carboxylate reductase: RN83_02065.
  Phenylpyruvate <=> L-Phenylalanine. L-Phenylalanine + 2-Oxoglutarate <=> Phenylpyruvate + L-Glutamate (R00694, EC 2.6.1.9). Catalysed by histidinol-phosphate aminotransferase: RN83_00590, RN83_06135.
  Succinate semialdehyde <=> Succinate. Succinate semialdehyde + NAD+ + H2O <=> Succinate + NADH + H+ (R00713, EC 1.2.1.16). Catalysed by succinate-semialdehyde dehydrogenase / glutarate-semialdehyde dehydrogenase: RN83_00795.
  Succinate semialdehyde <=> Succinate. Succinate semialdehyde + NADP+ + H2O <=> Succinate + NADPH + H+ (R00714, EC 1.2.1.16, 1.2.1.79). Catalysed by succinate-semialdehyde dehydrogenase / glutarate-semialdehyde dehydrogenase: RN83_00795.
  3-Methyl-2-oxobutanoic acid + Acetyl-CoA <=> alpha-Isopropylmalate. alpha-Isopropylmalate + CoA <=> Acetyl-CoA + 3-Methyl-2-oxobutanoic acid + H2O (R01213, EC 2.3.3.13). Catalysed by 2-isopropylmalate synthase: RN83_05060.
  alpha-Isopropylmalate <=> 2-Isopropylmaleate + H2O (R03968, EC 4.2.1.33). Catalysed by 3-isopropylmalate/(R)-2-methylmalate dehydratase small subunit: RN83_07240.
  (2R,3S)-3-Isopropylmalate <=> 2-Isopropylmaleate + H2O (R04001, EC 4.2.1.33). Catalysed by 3-isopropylmalate/(R)-2-methylmalate dehydratase small subunit: RN83_07240.
  Phosphatidate <=> CDP-diacylglycerol. CTP + Phosphatidate <=> Diphosphate + CDP-diacylglycerol (R01799, EC 2.7.7.41). Catalysed by phosphatidate cytidylyltransferase: RN83_08060.
  Fe-coproporphyrin III <=> Heme. Fe-coproporphyrin III + 2 S-Adenosyl-L-methionine <=> Heme + 2 CO2 + 2 5'-Deoxyadenosine + 2 L-Methionine (R12002, EC 1.3.98.6). Catalysed by AdoMet-dependent heme synthase: RN83_10690.
  L-Ornithine <=> D-Ornithine (R00672, EC 5.1.1.12). Catalysed by ornithine racemase: RN83_00040.
  UDP-N-acetyl-alpha-D-glucosamine <=> UDP-N-acetyl-D-mannosamine (R00420, EC 5.1.3.14). Catalysed by UDP-N-acetylglucosamine 2-epimerase (non-hydrolysing): RN83_01195.
  Hexadecanoic acid <=> Palmitoyl-CoA. ATP + Hexadecanoic acid + CoA <=> AMP + Palmitoyl-CoA + Diphosphate (R01280, EC 6.2.1.3). Catalysed by long-chain-fatty-acid---CoA ligase: RN83_08435, RN83_11480.
  Ubiquinone + NADH + H+ => Ubiquinol + NAD+. Ubiquinone + NADH + H+ + 4 H+ <=> Ubiquinol + NAD+ + 4 H+ (R11945, EC 7.1.1.2). Catalysed by NADH-quinone oxidoreductase subunit A: RN83_09965; NADH-quinone oxidoreductase subunit B: RN83_09810, RN83_09960; NADH-quinone oxidoreductase subunit C: RN83_09805, RN83_09955; NADH-quinone oxidoreductase subunit D: RN83_01855, RN83_09950; NADH-quinone oxidoreductase subunit E: RN83_09945; NADH-quinone oxidoreductase subunit F: RN83_09940; NADH-quinone oxidoreductase subunit G: RN83_09935; NADH-quinone oxidoreductase subunit H: RN83_09930; NADH-quinone oxidoreductase subunit I: RN83_09800, RN83_09925; NADH-quinone oxidoreductase subunit J: RN83_09920; NADH-quinone oxidoreductase subunit K: RN83_09915; NADH-quinone oxidoreductase subunit L: RN83_09910; NADH-quinone oxidoreductase subunit M: RN83_09905; NADH-quinone oxidoreductase subunit N: RN83_09900.
  D-Ribose 5-phosphate <=> 5-Phospho-alpha-D-ribose 1-diphosphate. ATP + D-Ribose 5-phosphate <=> AMP + 5-Phospho-alpha-D-ribose 1-diphosphate (R01049, EC 2.7.6.1). Catalysed by ribose-phosphate pyrophosphokinase: RN83_03185.
  D-Ribose 5-phosphate + D-Glyceraldehyde 3-phosphate + L-Glutamine <=> Pyridoxal phosphate. D-Ribose 5-phosphate + D-Glyceraldehyde 3-phosphate + L-Glutamine <=> Pyridoxal phosphate + L-Glutamate + 3 H2O + Orthophosphate (R10089, EC 4.3.3.6). Catalysed by pyridoxal 5'-phosphate synthase pdxS subunit: RN83_05190; pyridoxal 5'-phosphate synthase pdxT subunit: RN83_05195.
  2-Oxoadipate <=> Glutaryl-CoA. 2-Oxoadipate + CoA + NAD+ <=> Glutaryl-CoA + CO2 + NADH + H+ (R01933, EC 1.2.1.-). Catalysed by dihydrolipoyl dehydrogenase: RN83_06520.
  Malonyl-[acyl-carrier protein] + Hexadecanoyl-[acp] <=> 3-Oxostearoyl-[acp]. Hexadecanoyl-[acp] + Malonyl-[acyl-carrier protein] <=> 3-Oxostearoyl-[acp] + Acyl-carrier protein + CO2 (R07762, EC 2.3.1.179). Catalysed by 3-oxoacyl-[acyl-carrier-protein] synthase II: RN83_05265.
  3-Oxostearoyl-[acp] <=> (3R)-3-Hydroxyoctadecanoyl-[acyl-carrier protein]. 3-Oxostearoyl-[acp] + NADPH + H+ <=> (3R)-3-Hydroxyoctadecanoyl-[acyl-carrier protein] + NADP+ (R07763, EC 1.1.1.100). Catalysed by 3-oxoacyl-[acyl-carrier protein] reductase: RN83_09375.
  CoA <=> Acyl-carrier protein. CoA + Apo-[acyl-carrier protein] <=> Adenosine 3',5'-bisphosphate + Acyl-carrier protein (R01625, EC 2.7.8.7, 2.7.8.-). Catalysed by holo-[acyl-carrier protein] synthase: RN83_09285; 4'-phosphopantetheinyl transferase: RN83_06835.
  Acetyl-CoA <=> Malonyl-CoA. Malonyl-CoA + Pyruvate <=> Acetyl-CoA + Oxaloacetate (R00353, EC 2.1.3.1). Catalysed by methylmalonyl-CoA carboxyltransferase 5S subunit: RN83_10355; methylmalonyl-CoA carboxyltransferase 12S subunit: RN83_10345, RN83_10350; methylmalonyl-CoA carboxyltransferase 1.3S subunit: RN83_10340.
  Propanoyl-CoA <=> (S)-Methylmalonyl-CoA. (S)-Methylmalonyl-CoA + Pyruvate <=> Propanoyl-CoA + Oxaloacetate (R00930, EC 2.1.3.1). Catalysed by methylmalonyl-CoA carboxyltransferase 5S subunit: RN83_10355.
  Propanoyl-CoA <=> Enzyme N6-(S-propyldihydrolipoyl)lysine. Propanoyl-CoA + Enzyme N6-(dihydrolipoyl)lysine <=> CoA + Enzyme N6-(S-propyldihydrolipoyl)lysine (R10998, EC 2.3.1.168). Catalysed by 2-oxoisovalerate dehydrogenase E2 component (dihydrolipoyl transacylase): RN83_10670.
  Fumarate <=> L-Aspartate. L-Aspartate <=> Fumarate + Ammonia (R00490, EC 4.3.1.1). Catalysed by aspartate ammonia-lyase: aspA (RN83_00900).
  L-Glutamate <=> L-Glutamine. L-Glutamine + H2O <=> L-Glutamate + Ammonia (R00256, EC 3.5.1.2, 6.3.5.5). Catalysed by carbamoyl-phosphate synthase large subunit: RN83_05360; carbamoyl-phosphate synthase small subunit: RN83_05355; phosphoribosylformylglycinamidine synthase subunit PurQ / glutaminase: RN83_10250.
  L-Glutamate <=> D-Glutamate (R00260, EC 5.1.1.3). Catalysed by glutamate racemase: RN83_08705.
  2-Oxoglutarate <=> L-Glutamate. 2 L-Glutamate + NADP+ <=> L-Glutamine + 2-Oxoglutarate + NADPH + H+ (R00114, EC 1.4.1.13). Catalysed by glutamate synthase (NADPH) large chain: RN83_06040; glutamate synthase (NADPH) small chain: gltD.
  L-Glutamate <=> (S)-1-Pyrroline-5-carboxylate. (S)-1-Pyrroline-5-carboxylate + NAD+ + 2 H2O <=> L-Glutamate + NADH + H+ (R00707, EC 1.2.1.88). Catalysed by RHH-type transcriptional regulator, proline utilization regulon repressor / proline dehydrogenase / delta 1-pyrroline-5-carboxylate dehydrogenase: RN83_03625.
  2-Oxoglutarate <=> L-Glutamate. L-Glutamate + NAD+ + H2O <=> 2-Oxoglutarate + Ammonia + NADH + H+ (R00243, EC 1.4.1.2). Catalysed by glutamate dehydrogenase: RN83_07015.
  L-erythro-4-Hydroxyglutamate <=> L-1-Pyrroline-3-hydroxy-5-carboxylate. L-1-Pyrroline-3-hydroxy-5-carboxylate + NAD+ + 2 H2O <=> L-erythro-4-Hydroxyglutamate + NADH + H+ (R04444, EC 1.2.1.88). Catalysed by RHH-type transcriptional regulator, proline utilization regulon repressor / proline dehydrogenase / delta 1-pyrroline-5-carboxylate dehydrogenase: RN83_03625.
  L-erythro-4-Hydroxyglutamate <=> L-1-Pyrroline-3-hydroxy-5-carboxylate. L-1-Pyrroline-3-hydroxy-5-carboxylate + NADP+ + 2 H2O <=> L-erythro-4-Hydroxyglutamate + NADPH + H+ (R04445, EC 1.2.1.88). Catalysed by RHH-type transcriptional regulator, proline utilization regulon repressor / proline dehydrogenase / delta 1-pyrroline-5-carboxylate dehydrogenase: RN83_03625.
  L-erythro-4-Hydroxyglutamate <=> L-4-Hydroxyglutamate semialdehyde. L-erythro-4-Hydroxyglutamate + NADH + H+ <=> L-4-Hydroxyglutamate semialdehyde + NAD+ + H2O (R05051, EC 1.2.1.88). Catalysed by RHH-type transcriptional regulator, proline utilization regulon repressor / proline dehydrogenase / delta 1-pyrroline-5-carboxylate dehydrogenase: RN83_03625.
  Pyridoxine <=> Pyridoxine phosphate. ATP + Pyridoxine <=> ADP + Pyridoxine phosphate (R01909, EC 2.7.1.35). Catalysed by pyridoxine kinase: RN83_08895.
  Glycine <=> L-2-Amino-3-oxobutanoic acid. Acetyl-CoA + Glycine <=> CoA + L-2-Amino-3-oxobutanoic acid (R00371, EC 2.3.1.29). Catalysed by glycine C-acetyltransferase: RN83_02495.
  L-Threonine <=> L-2-Amino-3-oxobutanoic acid. L-Threonine + NAD+ <=> L-2-Amino-3-oxobutanoic acid + NADH + H+ (R01465, EC 1.1.1.103). Catalysed by threonine 3-dehydrogenase: tdh (RN83_02490).
  Ammonia <=> Carbamoyl phosphate. ATP + Ammonia + HCO3- <=> ADP + Carbamoyl phosphate + H2O (R00150, EC 2.7.2.2). Catalysed by carbamate kinase: RN83_03485.
  Pyruvate <=> (R)-Lactate. (R)-Lactate + Acceptor <=> Pyruvate + Reduced acceptor (R00297, EC 1.1.99.6). Catalysed by D-lactate dehydrogenase: RN83_04450.
  Pyruvate <=> (S)-Lactate. (S)-Lactate + NAD+ <=> Pyruvate + NADH + H+ (R00703, EC 1.1.1.27). Catalysed by L-lactate dehydrogenase: RN83_00470, RN83_04805, RN83_10060.
  D-Alanine <=> D-Alanyl-D-alanine. ATP + 2 D-Alanine <=> ADP + Orthophosphate + D-Alanyl-D-alanine (R01150, EC 6.3.2.4). Catalysed by D-alanine-D-alanine ligase: RN83_00330, RN83_07230.
  Pyruvate <=> Acetate. Pyruvate + Ubiquinone + H2O <=> Acetate + Ubiquinol + CO2 (R03145, EC 1.2.5.1). Catalysed by pyruvate dehydrogenase (quinone): RN83_07815.
  L-Cysteine + [Enzyme]-cysteine <=> [Enzyme]-S-sulfanylcysteine. [Enzyme]-cysteine + L-Cysteine <=> [Enzyme]-S-sulfanylcysteine + L-Alanine (R07460, EC 2.8.1.7). Catalysed by cysteine desulfurase: RN83_05950.
  Oxaloacetate <=> Phosphoenolpyruvate. Diphosphate + Oxaloacetate <=> Orthophosphate + Phosphoenolpyruvate + CO2 (R00346, EC 4.1.1.38). Catalysed by phosphoenolpyruvate carboxykinase (diphosphate): RN83_00315.
  Phosphoenolpyruvate <=> Pyruvate. Nucleoside triphosphate + Pyruvate <=> NDP + Phosphoenolpyruvate (R02320, EC 2.7.1.40). Catalysed by pyruvate kinase: RN83_04410.
  Glyoxylate <=> Glycolate. Glycolate + NAD+ <=> Glyoxylate + NADH + H+ (R00717, EC 1.1.1.26). Catalysed by glyoxylate reductase: RN83_11560.
  2-Oxoglutarate <=> Succinyl-CoA. 2-Oxoglutarate + CoA + NAD+ <=> Succinyl-CoA + CO2 + NADH + H+ (R08549, EC 1.2.1.105). Catalysed by dihydrolipoyl dehydrogenase: RN83_06520; multifunctional 2-oxoglutarate metabolism enzyme: kgd.
  D-Glutamate <=> D-Glutamine. D-Glutamine + H2O <=> D-Glutamate + Ammonia (R01579, EC 3.5.1.2). Catalysed by phosphoribosylformylglycinamidine synthase subunit PurQ / glutaminase: RN83_10250.
  (S)-Methylmalonate semialdehyde <=> Propanoyl-CoA. (S)-Methylmalonate semialdehyde + CoA + NAD+ <=> Propanoyl-CoA + CO2 + NADH + H+ (R00935, EC 1.2.1.27). Catalysed by malonate-semialdehyde dehydrogenase (acetylating) / methylmalonate-semialdehyde dehydrogenase: RN83_02795.
  2-Methylpropanoyl-CoA <=> [Dihydrolipoyllysine-residue (2-methylpropanoyl)transferase] S-(2-methylpropanoyl)dihydrolipoyllysine. 2-Methylpropanoyl-CoA + Enzyme N6-(dihydrolipoyl)lysine <=> CoA + [Dihydrolipoyllysine-residue (2-methylpropanoyl)transferase] S-(2-methylpropanoyl)dihydrolipoyllysine (R02662, EC 2.3.1.168). Catalysed by 2-oxoisovalerate dehydrogenase E2 component (dihydrolipoyl transacylase): RN83_10670.
  2-Phenylacetamide <=> Phenylacetic acid. 2-Phenylacetamide + H2O <=> Phenylacetic acid + Ammonia (R02540, EC 3.5.1.4). Catalysed by amidase: RN83_10570.
  Maleylpyruvate <=> 3-Fumarylpyruvate (R03868, EC 5.2.1.4). Catalysed by maleylpyruvate isomerase: RN83_04575.
  Mandelonitrile <=> Prunasin. Prunasin + H2O <=> Mandelonitrile + D-Glucose (R02558, EC 3.2.1.21). Catalysed by beta-glucosidase: RN83_05320.
  Prunasin <=> Amygdalin. Prunasin + D-Glucose <=> Amygdalin + H2O (R02985, EC 3.2.1.21). Catalysed by beta-glucosidase: RN83_05320.
  Quercetin <=> Isoquercitrin. Isoquercitrin + H2O <=> Quercetin + beta-D-Glucose (R13065, EC 3.2.1.21). Catalysed by beta-glucosidase: RN83_05320.
  Itaconate <=> Itaconyl-CoA. ATP + Itaconate + CoA <=> ADP + Orthophosphate + Itaconyl-CoA (R02404, EC 6.2.1.5). Catalysed by succinyl-CoA synthetase alpha subunit: RN83_09095; succinyl-CoA synthetase beta subunit: RN83_09100.
  D-Fructose 6-phosphate <=> D-Fructose 1,6-bisphosphate. Diphosphate + D-Fructose 6-phosphate <=> Orthophosphate + D-Fructose 1,6-bisphosphate (R00764, EC 2.7.1.90). Catalysed by diphosphate-dependent phosphofructokinase: RN83_05825; ATP-dependent phosphofructokinase / diphosphate-dependent phosphofructokinase: RN83_00880.
  D-Ribulose 5-phosphate <=> D-Ribulose. ATP + D-Ribulose <=> ADP + D-Ribulose 5-phosphate (R01526, EC 2.7.1.16). Catalysed by L-ribulokinase: RN83_00215.
  GTP <=> Guanosine 3'-diphosphate 5'-triphosphate. ATP + GTP <=> AMP + Guanosine 3'-diphosphate 5'-triphosphate (R00429, EC 2.7.6.5). Catalysed by GTP diphosphokinase / guanosine-3',5'-bis(diphosphate) 3'-diphosphatase: RN83_06200.
  Guanosine 3'-diphosphate 5'-triphosphate <=> Guanosine 3',5'-bis(diphosphate). Guanosine 3'-diphosphate 5'-triphosphate + H2O <=> Guanosine 3',5'-bis(diphosphate) + Orthophosphate (R03409, EC 3.6.1.11, 3.6.1.40). Catalysed by exopolyphosphatase / guanosine-5'-triphosphate,3'-diphosphate pyrophosphatase: RN83_03255.
  Guanosine 3',5'-bis(diphosphate) <=> GDP. Guanosine 3',5'-bis(diphosphate) + H2O <=> GDP + Diphosphate (R00336, EC 3.1.7.2). Catalysed by GTP diphosphokinase / guanosine-3',5'-bis(diphosphate) 3'-diphosphatase: RN83_06200.
  GDP <=> GTP. GTP + Pyruvate <=> GDP + Phosphoenolpyruvate (R00430, EC 2.7.1.40). Catalysed by pyruvate kinase: RN83_04410.
  Guanosine <=> Guanine. Guanosine + H2O <=> Guanine + D-Ribose (R01677, EC 3.2.2.1). Catalysed by purine nucleosidase: RN83_10600.
  Guanine <=> GMP. GMP + Diphosphate <=> Guanine + 5-Phospho-alpha-D-ribose 1-diphosphate (R01229, EC 2.4.2.8). Catalysed by hypoxanthine phosphoribosyltransferase: RN83_01780.
  Xanthosine <=> Xanthine. Xanthosine + H2O <=> Xanthine + D-Ribose (R02143, EC 3.2.2.1). Catalysed by purine nucleosidase: RN83_10600.
  Xanthine <=> Xanthosine 5'-phosphate. Xanthosine 5'-phosphate + Diphosphate <=> Xanthine + 5-Phospho-alpha-D-ribose 1-diphosphate (R02142, EC 2.4.2.8). Catalysed by hypoxanthine phosphoribosyltransferase: RN83_01780.
  Xanthosine 5'-phosphate <=> Xanthosine. Xanthosine 5'-phosphate + H2O <=> Xanthosine + Orthophosphate (R02719, EC 3.1.3.5). Catalysed by 5'-nucleotidase: RN83_10695; 5'-nucleotidase: RN83_10070.
  Xanthosine <=> Xanthine. Xanthosine + Orthophosphate <=> Xanthine + alpha-D-Ribose 1-phosphate (R02297, EC 2.4.2.1). Catalysed by purine-nucleoside phosphorylase: RN83_08935.
  dGTP <=> dGMP. dGTP + H2O <=> dGMP + Diphosphate (R01855, EC 3.6.1.-). Catalysed by XTP/dITP diphosphohydrolase: RN83_08695.
  dGTP <=> Deoxyguanosine. dGTP + H2O <=> Deoxyguanosine + Triphosphate (R01856, EC 3.1.5.1). Catalysed by dGTPase: RN83_05130.
  Deoxyguanosine <=> dGMP. dGMP + H2O <=> Deoxyguanosine + Orthophosphate (R01968, EC 3.1.3.5). Catalysed by 5'-nucleotidase: RN83_10695; 5'-nucleotidase: RN83_10070.
  Deoxyguanosine <=> Guanine. Deoxyguanosine + Orthophosphate <=> Guanine + 2-Deoxy-D-ribose 1-phosphate (R01969, EC 2.4.2.1). Catalysed by purine-nucleoside phosphorylase: RN83_08935.
  GTP <=> dGTP. GTP + Formate <=> dGTP + CO2 + H2O (R11633, EC 1.1.98.6). Catalysed by ribonucleoside-triphosphate reductase (formate): RN83_10920.
